Pathway: Alanine, aspartate and glutamate metabolism - Luteolibacter sp. Populi
KEGG pathway lup00250
Organism: Luteolibacter sp. Populi (Prokaryotes > Bacteria > Verrucomicrobiota > Luteolibacter)
Projected from a reference pathway through KEGG orthologs, so not all of it need apply to this organism.
Only part of this genome's gene assignments is listed here.
Class: Metabolism > Amino acid metabolism

## Reactions
  L-Glutamine => Ammonia + L-Glutamate. L-Glutamine + H2O <=> L-Glutamate + Ammonia (R00256, EC 6.3.5.5). Catalysed by carbamoyl-phosphate synthase large subunit: carB (ABWK72_17560); carbamoyl-phosphate synthase small subunit: carA (ABWK72_21790).
  L-Glutamine => Carbamoyl phosphate. 2 ATP + L-Glutamine + HCO3- + H2O <=> 2 ADP + Orthophosphate + L-Glutamate + Carbamoyl phosphate (R00575, EC 6.3.5.5). Catalysed by carbamoyl-phosphate synthase large subunit: carB; carbamoyl-phosphate synthase small subunit: carA.
  L-Glutamine => D-Glucosamine 6-phosphate. L-Glutamine + D-Fructose 6-phosphate <=> L-Glutamate + D-Glucosamine 6-phosphate (R00768, EC 2.6.1.16). Catalysed by glutamine---fructose-6-phosphate transaminase (isomerizing): glmS (ABWK72_06865).
  Pyruvate => L-Alanine. L-Alanine + NAD+ + H2O <=> Pyruvate + Ammonia + NADH + H+ (R00396, EC 1.4.1.1). Catalysed by alanine dehydrogenase: ald (ABWK72_01710).
  L-Alanine => Pyruvate. L-Alanine + Glyoxylate <=> Pyruvate + Glycine (R00369, EC 2.6.1.44). Catalysed by alanine-glyoxylate transaminase / serine-glyoxylate transaminase / serine-pyruvate transaminase: ABWK72_08260.
  L-Aspartate => Oxaloacetate. L-Aspartate + H2O + Oxygen <=> Oxaloacetate + Ammonia + Hydrogen peroxide (R00357, EC 1.4.3.16). Catalysed by L-aspartate oxidase: nadB (ABWK72_24325).
  N6-(1,2-Dicarboxyethyl)-AMP => Fumarate. N6-(1,2-Dicarboxyethyl)-AMP <=> Fumarate + AMP (R01083, EC 4.3.2.2). Catalysed by adenylosuccinate lyase: purB (ABWK72_10795).
  L-Aspartate => N-(L-Arginino)succinate. ATP + L-Citrulline + L-Aspartate <=> AMP + Diphosphate + N-(L-Arginino)succinate (R01954, EC 6.3.4.5). Catalysed by argininosuccinate synthase: argG (ABWK72_07130).
  N-(L-Arginino)succinate => Fumarate. N-(L-Arginino)succinate <=> Fumarate + L-Arginine (R01086, EC 4.3.2.1). Catalysed by argininosuccinate lyase: argH (ABWK72_07200).
